One subsystem of AGORA2 Streptococcus agalactiae MRI Z1 198, a genome-scale metabolic model of Streptococcus agalactiae MRI Z1 198, version 2.01: 130 reactions and 41 genes.

1. 14-methyl-hexa-decanoyl-ACP[acyl-carrier-protein] transferase, EC 2.3.1.180
   14-methyl-hexa-decanoyl-ACP + CoA ⇌ acyl carrier protein + fa12coa,Anteiso-C17:0 CoA Anteisoheptadecanoyl-CoA  (cytosol)
   Genes: SAG0111_RS118490 or fabD

2. 2-methylbutanoyl-CoA[acyl-carrier-protein] transferase, EC 2.3.1.180
   2-methylbutanoyl-CoA(4-) + acyl carrier protein ⇌ 2-methylbutanoyl-ACP,2-methylbutyryl-ACP + CoA  (cytosol)
   Genes: fabD or SAG0111_RS118490

3. 12-methyl-tetra-decanoyl-ACP[acyl-carrier-protein] transferase, EC 2.3.1.180
   12-methyl-tetra-decanoyl-ACP + CoA ⇌ acyl carrier protein + fa4coa,Anteiso-C15:0 CoA Anteisopentadecanoyl-CoA  (cytosol)
   Genes: SAG0111_RS118490 or fabD

4. 2-methylpropionyl-CoA[acyl-carrier-protein] transferase, EC 2.3.1.180
   acyl carrier protein + isobutyryl-CoA(4-) ⇌ 2-methylpropionyl-ACP,isobutyryl-ACP + CoA  (cytosol)
   Genes: SAG0111_RS118490 or fabD

5. 14-methyl-pentadecanoyl-ACP[acyl-carrier-protein] transferase, EC 2.3.1.180
   14-methyl-pentadecanoyl-ACP + CoA ⇌ acyl carrier protein + fa6coa,Iso-C16:0 CoA Isohexadecanoyl-CoA  (cytosol)
   Genes: SAG0111_RS118490 or fabD

6. 15-methyl-hexa-decanoyl-ACP[acyl-carrier-protein] transferase, EC 2.3.1.180
   15-methyl-hexa-decanoyl-ACP + CoA ⇌ acyl carrier protein + fa11coa, Iso-C17:0 CoA Isoheptadecanoyl-CoA  (cytosol)
   Genes: SAG0111_RS118490 or fabD

7. 13-methyl-tetra-decanoyl-ACP[acyl-carrier-protein] transferase, EC 2.3.1.180
   13-methyl-tetra-decanoyl-ACP + CoA ⇌ acyl carrier protein + fa3coa,Iso-C15:0 CoA Isopentadecanoyl-CoA  (cytosol)
   Genes: SAG0111_RS118490 or fabD

8. 12-methyl-tridecanoyl-ACP[acyl-carrier-protein] transferase, EC 2.3.1.180
   12-methyl-tridecanoyl-ACP + CoA ⇌ acyl carrier protein + fa1coa,Iso-C14:0 CoA Isotetradecanoyl-CoA  (cytosol)
   Genes: fabD or SAG0111_RS118490

9. 3-methylbutanoyl-CoA[acyl-carrier-protein] transferase, EC 2.3.1.180
   acyl carrier protein + Isovaleryl-CoA ⇌ 3-methylbutanoyl-ACP,isovaleryl-ACP + CoA  (cytosol)
   Genes: SAG0111_RS118490 or fabD

10. hexadecanoyl-ACP[acyl-carrier-protein] transferase, EC 2.3.1.180
   CoA + Palmitoyl-ACP (n-C16:0ACP) ⇌ acyl carrier protein + Palmitoyl-CoA (n-C16:0CoA)  (cytosol)
   Genes: SAG0111_RS118490 or fabD

11. stearyl-ACP[acyl-carrier-protein] transferase, EC 2.3.1.180
   CoA + Octadecanoyl-ACP (n-C18:0ACP) ⇌ acyl carrier protein + Stearoyl-CoA (n-C18:0CoA)  (cytosol)
   Genes: fabD or SAG0111_RS118490

12. tetradecanoyl-ACP[acyl-carrier-protein] transferase, EC 2.3.1.180
   CoA + Myristoyl-ACP (n-C14:0ACP) ⇌ acyl carrier protein + Tetradecanoyl-CoA (n-C14:0CoA)  (cytosol)
   Genes: SAG0111_RS118490 or fabD

13. myristoyl-1-acylglycerol-3-phosphate O-acyltransferase, EC 2.3.1.51
   1-tetradecanoyl-sn-glycerol 3-phosphate + Tetradecanoyl-CoA (n-C14:0CoA) → CoA + 1,2-ditetradecanoyl-sn-glycerol 3-phosphate  (cytosol)
   Genes: WP_000500217.1 or SAG0111_RS115390

14. CDP-diacylglycerol synthetase (n-C14:0), EC 2.7.7.41
   CTP + H+ + 1,2-ditetradecanoyl-sn-glycerol 3-phosphate → CDP-1,2-ditetradecanoylglycerol + Diphosphate  (cytosol)
   Genes: SAG0111_RS113570 or WP_000664683.1

15. Phosphatidylglycerol synthase (n-C14:0), EC 2.7.8.5
   CDP-1,2-ditetradecanoylglycerol + Glycerol 3-phosphate → CMP + H+ + Phosphatidylglycerophosphate (ditetradecanoyl, n-C14:0)  (cytosol)
   Genes: WP_000239224.1 or SAG0111_RS118925

16. phosphatidylglycerol phosphate phosphatase (n-C14:0), EC 3.1.3.27
   H2O + Phosphatidylglycerophosphate (ditetradecanoyl, n-C14:0) → Phosphatidylglycerol (ditetradecanoyl, n-C14:0) + phosphate  (cytosol)
   Genes: SAG0111_RS112830

17. myristoyl-cardiolipin synthase, EC 2.7.8.-
   2 Phosphatidylglycerol (ditetradecanoyl, n-C14:0) ⇌ cardiolipin (tetratetradecanoyl, n-C14:0) + Glycerol  (cytosol)
   Genes: SAG0111_RS117440

18. palmitoyl-cardiolipin synthase, EC 2.7.8.-
   2 Phosphatidylglycerol (dihexadecanoyl, n-C16:0) ⇌ cardiolipin (tetrahexadecanoyl, n-C16:0) + Glycerol  (cytosol)
   Genes: SAG0111_RS117440

19. stearoyl-cardiolipin synthase, EC 2.7.8.-
   2 Phosphatidylglycerol (dioctadecanoyl, n-C18:0) ⇌ cardiolipin (tetraoctadecanoyl, n-C18:0) + Glycerol  (cytosol)
   Genes: SAG0111_RS117440

20. anteisopentadecanoyl-cardiolipin synthase, EC 2.7.8.-
   2 Phosphatidylglycerol (12-methyl-tetradecanoyl, anteiso-C15) ⇌ cardiolipin (12-methyl-tetradecanoyl, anteiso-C15) + Glycerol  (cytosol)
   Genes: SAG0111_RS117440

21. anteisoheptadecanoyl-cardiolipin synthase, EC 2.7.8.-
   2 Phosphatidylglycerol (14-methyl-hexadecanoyl, anteiso-C17) ⇌ cardiolipin (14-methyl-hexadecanoyl, anteiso-C17) + Glycerol  (cytosol)
   Genes: SAG0111_RS117440

22. isotetradecanoyl-cardiolipin synthase, EC 2.7.8.-
   2 Phosphatidylglycerol (12-methyltridecanoyl, iso-C14) ⇌ cardiolipin (12-methyl-tridecanoyl, iso-C14) + Glycerol  (cytosol)
   Genes: SAG0111_RS117440

23. isopentadecanoyl-cardiolipin synthase, EC 2.7.8.-
   2 Phosphatidylglycerol (13-methyltetradecanoyl, iso-C15) ⇌ cardiolipin (13-methyl-tetradecanoyl, iso-C15) + Glycerol  (cytosol)
   Genes: SAG0111_RS117440

24. isohexadecanoyl-cardiolipin synthase, EC 2.7.8.-
   2 Phosphatidylglycerol (14-methylpentadecanoyl, iso-C16) ⇌ cardiolipin (14-methyl-pentadecanoyl, iso-C16) + Glycerol  (cytosol)
   Genes: SAG0111_RS117440

25. isoheptadecanoyl-cardiolipin synthase, EC 2.7.8.-
   2 Phosphatidylglycerol (15-methyl-hexadecanoyl, iso-C17) ⇌ cardiolipin (15-methyl-hexadecanoyl, iso-C17) + Glycerol  (cytosol)
   Genes: SAG0111_RS117440

26. Glycerol dehydrogenase, EC 1.1.1.6
   Glycerol + NAD+ → glycerone + H+ + NADH  (cytosol)
   Genes: (QOR44_RS01865 or SAG0111_RS117405 or SAG0111_RS119430 or QOR44_RS09470) or (SAG0111_RS117405 or SAG0111_RS119430 or QOR44_RS01865 or QOR44_RS09470)

27. Glycerol Kinase, EC 2.7.1.30
   ATP + Glycerol → ADP + Glycerol 3-phosphate + H+  (cytosol)
   Genes: SAG0111_RS117120 or glpK

28. glycerol-3-phosphate acyltransferase (C12:0), EC 2.3.1.15
   Dodecanoyl-ACP (n-C12:0ACP) + Glycerol 3-phosphate → 1-acyl-sn-glycerol 3-phosphate(2-) + acyl carrier protein  (cytosol)
   Genes: WP_001021324.1 or (SAG0111_RS116680 and SAG0111_RS117950)

29. 1-tetradecanoyl-sn-glycerol 3-phosphate O-acyltransferase (n-C12:0), EC 2.3.1.51
   1-acyl-sn-glycerol 3-phosphate(2-) + Dodecanoyl-ACP (n-C12:0ACP) → acyl carrier protein + 1,2-didodecanoyl-sn-glycerol 3-phosphate  (cytosol)
   Genes: WP_000500217.1 or SAG0111_RS115390

30. CDP-diacylglycerol synthetase (n-C12:0), EC 2.7.7.41
   CTP + H+ + 1,2-didodecanoyl-sn-glycerol 3-phosphate → CDP-1,2-didodecanoylglycerol + Diphosphate  (cytosol)
   Genes: WP_000664683.1 or SAG0111_RS113570

31. Phosphatidylglycerol synthase (n-C12:0), EC 2.7.8.5
   CDP-1,2-didodecanoylglycerol + Glycerol 3-phosphate → CMP + H+ + Phosphatidylglycerophosphate (didodecanoyl, n-C12:0)  (cytosol)
   Genes: SAG0111_RS118925 or WP_000239224.1

32. phosphatidylglycerol phosphate phosphatase (n-C14:0), EC 3.1.3.27
   H2O + Phosphatidylglycerophosphate (didodecanoyl, n-C12:0) → Phosphatidylglycerol (didodecanoyl, n-C12:0) + phosphate  (cytosol)
   Genes: SAG0111_RS112830

33. glycerol-3-phosphate acyltransferase (C14:0), EC 2.3.1.15
   Glycerol 3-phosphate + Myristoyl-ACP (n-C14:0ACP) → 1-tetradecanoyl-sn-glycerol 3-phosphate + acyl carrier protein  (cytosol)
   Genes: WP_001021324.1 or (SAG0111_RS116680 and SAG0111_RS117950)

34. 1-tetradecanoyl-sn-glycerol 3-phosphate O-acyltransferase (n-C14:0), EC 2.3.1.51
   1-tetradecanoyl-sn-glycerol 3-phosphate + Myristoyl-ACP (n-C14:0ACP) → acyl carrier protein + 1,2-ditetradecanoyl-sn-glycerol 3-phosphate  (cytosol)
   Genes: SAG0111_RS115390 or WP_000500217.1

35. glycerol-3-phosphate acyltransferase (C14:1), EC 2.3.1.15
   Glycerol 3-phosphate + cis-tetradec-7-enoyl-[acyl-carrier protein] (n-C14:1) → 1-tetradec-7-enoyl-sn-glycerol 3-phosphate + acyl carrier protein  (cytosol)
   Genes: WP_001021324.1 or (SAG0111_RS116680 and SAG0111_RS117950)

36. 1-tetradec-7-enoyl-sn-glycerol 3-phosphate O-acyltransferase (n-C14:1), EC 2.3.1.51
   1-tetradec-7-enoyl-sn-glycerol 3-phosphate + cis-tetradec-7-enoyl-[acyl-carrier protein] (n-C14:1) → acyl carrier protein + 1,2-ditetradec-7-enoyl-sn-glycerol 3-phosphate  (cytosol)
   Genes: SAG0111_RS115390 or WP_000500217.1

37. CDP-diacylglycerol synthetase (n-C14:1), EC 2.7.7.41
   CTP + H+ + 1,2-ditetradec-7-enoyl-sn-glycerol 3-phosphate → CDP-1,2-ditetradec-7-enoylglycerol + Diphosphate  (cytosol)
   Genes: SAG0111_RS113570 or WP_000664683.1

38. Phosphatidylglycerol synthase (n-C14:1), EC 2.7.8.5
   CDP-1,2-ditetradec-7-enoylglycerol + Glycerol 3-phosphate → CMP + H+ + Phosphatidylglycerophosphate (ditetradec-7-enoyl, n-C14:1)  (cytosol)
   Genes: SAG0111_RS118925 or WP_000239224.1

39. phosphatidylglycerol phosphate phosphatase (n-C14:1), EC 3.1.3.27
   H2O + Phosphatidylglycerophosphate (ditetradec-7-enoyl, n-C14:1) → Phosphatidylglycerol (ditetradec-7-enoyl, n-C14:1) + phosphate  (cytosol)
   Genes: SAG0111_RS112830

40. glycerol-3-phosphate acyltransferase (C16:0), EC 2.3.1.15
   Glycerol 3-phosphate + Palmitoyl-ACP (n-C16:0ACP) → 1-hexadecanoyl-sn-glycerol 3-phosphate + acyl carrier protein  (cytosol)
   Genes: WP_001021324.1 or (SAG0111_RS116680 and SAG0111_RS117950)

41. palmitoyl-1-acylglycerol-3-phosphate O-acyltransferase, EC 2.3.1.51
   1-hexadecanoyl-sn-glycerol 3-phosphate + Palmitoyl-CoA (n-C16:0CoA) → CoA + 1,2-dihexadecanoyl-sn-glycerol 3-phosphate  (cytosol)
   Genes: WP_000500217.1 or SAG0111_RS115390

42. CDP-diacylglycerol synthetase (n-C16:0), EC 2.7.7.41
   CTP + H+ + 1,2-dihexadecanoyl-sn-glycerol 3-phosphate → CDP-1,2-dihexadecanoylglycerol + Diphosphate  (cytosol)
   Genes: WP_000664683.1 or SAG0111_RS113570

43. Phosphatidylglycerol synthase (n-C16:0), EC 2.7.8.5
   CDP-1,2-dihexadecanoylglycerol + Glycerol 3-phosphate → CMP + H+ + Phosphatidylglycerophosphate (dihexadecanoyl, n-C16:0)  (cytosol)
   Genes: WP_000239224.1 or SAG0111_RS118925

44. phosphatidylglycerol phosphate phosphatase (n-C16:0), EC 3.1.3.27
   H2O + Phosphatidylglycerophosphate (dihexadecanoyl, n-C16:0) → Phosphatidylglycerol (dihexadecanoyl, n-C16:0) + phosphate  (cytosol)
   Genes: SAG0111_RS112830

45. 1-hexadecanoyl-sn-glycerol 3-phosphate O-acyltransferase (n-C16:0), EC 2.3.1.51
   1-hexadecanoyl-sn-glycerol 3-phosphate + Palmitoyl-ACP (n-C16:0ACP) → acyl carrier protein + 1,2-dihexadecanoyl-sn-glycerol 3-phosphate  (cytosol)
   Genes: SAG0111_RS115390 or WP_000500217.1

46. glycerol-3-phosphate acyltransferase (C16:1), EC 2.3.1.15
   Glycerol 3-phosphate + cis-hexadec-9-enoyl-[acyl-carrier protein] (n-C16:1) → 1-hexadec-9-enoyl-sn-glycerol 3-phosphate + acyl carrier protein  (cytosol)
   Genes: WP_001021324.1 or (SAG0111_RS117950 and SAG0111_RS116680)

47. 1-hexadec-7-enoyl-sn-glycerol 3-phosphate O-acyltransferase (n-C16:1), EC 2.3.1.51
   1-hexadec-9-enoyl-sn-glycerol 3-phosphate + cis-hexadec-9-enoyl-[acyl-carrier protein] (n-C16:1) → acyl carrier protein + 1,2-dihexadec-9-enoyl-sn-glycerol 3-phosphate  (cytosol)
   Genes: WP_000500217.1 or SAG0111_RS115390

48. CDP-diacylglycerol synthetase (n-C16:1), EC 2.7.7.41
   CTP + H+ + 1,2-dihexadec-9-enoyl-sn-glycerol 3-phosphate → CDP-1,2-dihexadec-9-enoylglycerol + Diphosphate  (cytosol)
   Genes: WP_000664683.1 or SAG0111_RS113570

49. Phosphatidylglycerol synthase (n-C16:1), EC 2.7.8.5
   CDP-1,2-dihexadec-9-enoylglycerol + Glycerol 3-phosphate → CMP + H+ + Phosphatidylglycerophosphate (dihexadec-9-enoyl, n-C16:1)  (cytosol)
   Genes: WP_000239224.1 or SAG0111_RS118925

50. phosphatidylglycerol phosphate phosphatase (n-C16:1), EC 3.1.3.27
   H2O + Phosphatidylglycerophosphate (dihexadec-9-enoyl, n-C16:1) → Phosphatidylglycerol (dihexadec-9-enoyl, n-C16:1) + phosphate  (cytosol)
   Genes: SAG0111_RS112830

51. glycerol-3-phosphate acyltransferase (C18:0), EC 2.3.1.15
   Glycerol 3-phosphate + Octadecanoyl-ACP (n-C18:0ACP) → 1-octadecanoyl-sn-glycerol 3-phosphate + acyl carrier protein  (cytosol)
   Genes: WP_001021324.1 or (SAG0111_RS116680 and SAG0111_RS117950)

52. stearoyl-1-acylglycerol-3-phosphate O-acyltransferase, EC 2.3.1.51
   1-octadecanoyl-sn-glycerol 3-phosphate + Stearoyl-CoA (n-C18:0CoA) → CoA + 1,2-dioctadecanoyl-sn-glycerol 3-phosphate  (cytosol)
   Genes: SAG0111_RS115390 or WP_000500217.1

53. CDP-diacylglycerol synthetase (n-C18:0), EC 2.7.7.41
   CTP + H+ + 1,2-dioctadecanoyl-sn-glycerol 3-phosphate → CDP-1,2-dioctadecanoylglycerol + Diphosphate  (cytosol)
   Genes: WP_000664683.1 or SAG0111_RS113570

54. Phosphatidylglycerol synthase (n-C18:0), EC 2.7.8.5
   CDP-1,2-dioctadecanoylglycerol + Glycerol 3-phosphate → CMP + H+ + Phosphatidylglycerophosphate (dioctadecanoyl, n-C18:0)  (cytosol)
   Genes: SAG0111_RS118925 or WP_000239224.1

55. phosphatidylglycerol phosphate phosphatase (n-C18:0), EC 3.1.3.27
   H2O + Phosphatidylglycerophosphate (dioctadecanoyl, n-C18:0) → Phosphatidylglycerol (dioctadecanoyl, n-C18:0) + phosphate  (cytosol)
   Genes: SAG0111_RS112830

56. Phosphatidylserine syntase (n-C18:0), EC 2.7.8.8
   CDP-1,2-dioctadecanoylglycerol + L-serine → CMP + H+ + phosphatidylserine (dioctadecanoyl, n-C18:0)  (cytosol)

57. Phosphatidylserine decarboxylase (n-C18:0), EC 4.1.1.65
   H+ + phosphatidylserine (dioctadecanoyl, n-C18:0) → CO2 + phosphatidylethanolamine (dioctadecanoyl, n-C18:0)  (cytosol)

58. Phosphatidate phosphatase (n-C18:0), EC 3.1.3.4
   H2O + 1,2-dioctadecanoyl-sn-glycerol 3-phosphate → 1,2-Diacyl-sn-glycerol (dioctadecanoyl, n-C18:0) + phosphate  (cytosol)

59. diacylglycerol kinase (n-C18:0), EC 2.7.1.107
   1,2-Diacyl-sn-glycerol (dioctadecanoyl, n-C18:0) + ATP → ADP + H+ + 1,2-dioctadecanoyl-sn-glycerol 3-phosphate  (cytosol)
   Genes: WP_000177414.1 or WP_000744293.1 or SAG0111_RS112015 or WP_000833762.1

60. 1-octadecanoyl-sn-glycerol 3-phosphate O-acyltransferase (n-C18:0), EC 2.3.1.51
   1-octadecanoyl-sn-glycerol 3-phosphate + Octadecanoyl-ACP (n-C18:0ACP) → acyl carrier protein + 1,2-dioctadecanoyl-sn-glycerol 3-phosphate  (cytosol)
   Genes: SAG0111_RS115390 or WP_000500217.1

61. glycerol-3-phosphate acyltransferase (C18:1), EC 2.3.1.15
   Glycerol 3-phosphate + cis-octadec-11-enoyl-[acyl-carrier protein] (n-C18:1) → 1-octadec-11-enoyl-sn-glycerol 3-phosphate + acyl carrier protein  (cytosol)
   Genes: WP_001021324.1 or (SAG0111_RS117950 and SAG0111_RS116680)

62. 1-octadec-7-enoyl-sn-glycerol 3-phosphate O-acyltransferase (n-C18:1), EC 2.3.1.51
   1-octadec-11-enoyl-sn-glycerol 3-phosphate + cis-octadec-11-enoyl-[acyl-carrier protein] (n-C18:1) → acyl carrier protein + 1,2-dioctadec-11-enoyl-sn-glycerol 3-phosphate  (cytosol)
   Genes: SAG0111_RS115390 or WP_000500217.1

63. CDP-diacylglycerol synthetase (n-C18:1), EC 2.7.7.41
   CTP + H+ + 1,2-dioctadec-11-enoyl-sn-glycerol 3-phosphate → CDP-1,2-dioctadec-11-enoylglycerol + Diphosphate  (cytosol)
   Genes: WP_000664683.1 or SAG0111_RS113570

64. Phosphatidylglycerol synthase (n-C18:1), EC 2.7.8.5
   CDP-1,2-dioctadec-11-enoylglycerol + Glycerol 3-phosphate → CMP + H+ + Phosphatidylglycerophosphate (dioctadec-11-enoyl, n-C18:1)  (cytosol)
   Genes: SAG0111_RS118925 or WP_000239224.1

65. phosphatidylglycerol phosphate phosphatase (n-C18:1), EC 3.1.3.27
   H2O + Phosphatidylglycerophosphate (dioctadec-11-enoyl, n-C18:1) → Phosphatidylglycerol (dioctadec-11-enoyl, n-C18:1) + phosphate  (cytosol)
   Genes: SAG0111_RS112830

66. anteisopentadecanoyl-glycerol-3-phosphate O-acyltransferase, EC 2.3.1.15
   fa4coa,Anteiso-C15:0 CoA Anteisopentadecanoyl-CoA + Glycerol 3-phosphate + H+ → 1-anteisopentadecanoyl-sn-glycerol 3-phosphate (12-methyl-tetradecanoyl, anteiso-C15) + CoA  (cytosol)
   Genes: WP_001021324.1 or (SAG0111_RS117950 and SAG0111_RS116680)

67. anteisopentadecanoyl-1-acylglycerol-3-phosphate O-acyltransferase, EC 2.3.1.51
   1-anteisopentadecanoyl-sn-glycerol 3-phosphate (12-methyl-tetradecanoyl, anteiso-C15) + fa4coa,Anteiso-C15:0 CoA Anteisopentadecanoyl-CoA → CoA + H+ + 1,2-dianteisopentadecanoyl-sn-glycerol 3-phosphate (12-methyl-tetradecanoyl, anteiso-C15)  (cytosol)
   Genes: WP_000500217.1 or SAG0111_RS115390

68. anteisopentadecanoyl-phosphatidate cytidylyltransferase, EC 2.7.7.41
   CTP + H+ + 1,2-dianteisopentadecanoyl-sn-glycerol 3-phosphate (12-methyl-tetradecanoyl, anteiso-C15) → CDP-1,2-dianteisopentadecanoylglycerol (12-methyl-tetradecanoyl, anteiso-C15) + Diphosphate  (cytosol)
   Genes: SAG0111_RS113570 or WP_000664683.1

69. anteisopentadecanoyl-CDPdiacylglycerolsn-glycerol-3-phosphate 3-phosphatidyltransferase, EC 2.7.8.5
   CDP-1,2-dianteisopentadecanoylglycerol (12-methyl-tetradecanoyl, anteiso-C15) + Glycerol 3-phosphate → CMP + H+ + Phosphatidylglycerophosphate (12-methyl-tetradecanoyl, anteiso-C15)  (cytosol)
   Genes: WP_000239224.1 or SAG0111_RS118925

70. anteisopentadecanoyl-Phosphatidylglycerophosphate phosphohydrolase, EC 3.1.3.27
   H2O + Phosphatidylglycerophosphate (12-methyl-tetradecanoyl, anteiso-C15) → Phosphatidylglycerol (12-methyl-tetradecanoyl, anteiso-C15) + phosphate  (cytosol)
   Genes: SAG0111_RS112830

71. anteisoheptadecanoyl-glycerol-3-phosphate O-acyltransferase, EC 2.3.1.15
   fa12coa,Anteiso-C17:0 CoA Anteisoheptadecanoyl-CoA + Glycerol 3-phosphate → 1-anteisoheptadecanoyl-sn-glycerol 3-phosphate (14-methyl-hexadecanoyl, anteiso-C17) + CoA  (cytosol)
   Genes: WP_001021324.1 or (SAG0111_RS117950 and SAG0111_RS116680)

72. anteisoheptadecanoyl-1-acylglycerol-3-phosphate O-acyltransferase, EC 2.3.1.51
   1-anteisoheptadecanoyl-sn-glycerol 3-phosphate (14-methyl-hexadecanoyl, anteiso-C17) + fa12coa,Anteiso-C17:0 CoA Anteisoheptadecanoyl-CoA → CoA + 1,2-dianteisoheptadecanoyl-sn-glycerol 3-phosphate (14-methyl-hexadecanoyl, anteiso-C17)  (cytosol)
   Genes: SAG0111_RS115390 or WP_000500217.1

73. anteisoheptadecanoyl-phosphatidate cytidylyltransferase, EC 2.7.7.41
   CTP + H+ + 1,2-dianteisoheptadecanoyl-sn-glycerol 3-phosphate (14-methyl-hexadecanoyl, anteiso-C17) → CDP-1,2-dianteisoheptadecanoylglycerol (14-methyl-hexadecanoyl, anteiso-C17) + Diphosphate  (cytosol)
   Genes: SAG0111_RS113570 or WP_000664683.1

74. anteisoheptadecanoyl-CDPdiacylglycerolsn-glycerol-3-phosphate 3-phosphatidyltransferase, EC 2.7.8.5
   CDP-1,2-dianteisoheptadecanoylglycerol (14-methyl-hexadecanoyl, anteiso-C17) + Glycerol 3-phosphate → CMP + H+ + Phosphatidylglycerophosphate (14-methyl-hexadecanoyl, anteiso-C17)  (cytosol)
   Genes: SAG0111_RS118925 or WP_000239224.1

75. anteisoheptadecanoyl-Phosphatidylglycerophosphate phosphohydrolase, EC 3.1.3.27
   H2O + Phosphatidylglycerophosphate (14-methyl-hexadecanoyl, anteiso-C17) → Phosphatidylglycerol (14-methyl-hexadecanoyl, anteiso-C17) + phosphate  (cytosol)
   Genes: SAG0111_RS112830

76. anteisoheptadecanoyl-CDPdiacylglycerol-serine O-phosphatidyltransferase, EC 2.7.8.8
   CDP-1,2-dianteisoheptadecanoylglycerol (14-methyl-hexadecanoyl, anteiso-C17) + L-serine → CMP + H+ + Phosphatidylserine (14-methyl-hexadecanoyl, anteiso-C17)  (cytosol)

77. anteisoheptadecanoyl-phosphatidylserine decarboxylase, EC 4.1.1.65
   H+ + Phosphatidylserine (14-methyl-hexadecanoyl, anteiso-C17) → CO2 + Phosphatidylethanolamine (14-methyl-hexadecanoyl, anteiso-C17)  (cytosol)

78. anteisoheptadecanoyl-phosphatidic acid phosphatase, EC 3.1.3.4
   H2O + 1,2-dianteisoheptadecanoyl-sn-glycerol 3-phosphate (14-methyl-hexadecanoyl, anteiso-C17) → 1,2-Dianteisoheptadecanoyl-sn-glycerol + phosphate  (cytosol)

79. anteisoheptadecanoyl-UDP-glucosyltransferase (monoglucosyl)
   1,2-Dianteisoheptadecanoyl-sn-glycerol + UDPglucose ⇌ H+ + Monoglucosyl-1,2 dianteisoheptadecanoylglycerol + UDP  (cytosol)

80. anteisoheptadecanoyl-UDP-glucosyltransferase (diglucosyl)
   Monoglucosyl-1,2 dianteisoheptadecanoylglycerol + UDPglucose ⇌ Diglucosyl-1,2 dianteisoheptadecanoylglycerol + H+ + UDP  (cytosol)

81. anteisoheptadecanoyl-Diacylglycerol kinase, EC 2.7.1.107
   1,2-Dianteisoheptadecanoyl-sn-glycerol + ATP → ADP + H+ + 1,2-dianteisoheptadecanoyl-sn-glycerol 3-phosphate (14-methyl-hexadecanoyl, anteiso-C17)  (cytosol)
   Genes: WP_000744293.1 or WP_000177414.1 or WP_000833762.1 or SAG0111_RS112015

82. isotetradecanoyl-glycerol-3-phosphate O-acyltransferase, EC 2.3.1.15
   Glycerol 3-phosphate + H+ + fa1coa,Iso-C14:0 CoA Isotetradecanoyl-CoA → 1-isotetradecanoyl-sn-glycerol 3-phosphate (12-methyl-tridecanoyl, iso-C14) + CoA  (cytosol)
   Genes: WP_001021324.1 or (SAG0111_RS116680 and SAG0111_RS117950)

83. isotetradecanoyl-1-acylglycerol-3-phosphate O-acyltransferase, EC 2.3.1.51
   1-isotetradecanoyl-sn-glycerol 3-phosphate (12-methyl-tridecanoyl, iso-C14) + fa1coa,Iso-C14:0 CoA Isotetradecanoyl-CoA → CoA + H+ + 1,2-diisotetradecanoyl-sn-glycerol 3-phosphate (12-methyl-tridecanoyl, iso-C14)  (cytosol)
   Genes: SAG0111_RS115390 or WP_000500217.1

84. isotetradecanoyl-phosphatidate cytidylyltransferase, EC 2.7.7.41
   CTP + H+ + 1,2-diisotetradecanoyl-sn-glycerol 3-phosphate (12-methyl-tridecanoyl, iso-C14) → CDP-1,2-diisotetradecanoylglycerol (12-methyl-tridecanoyl, iso-C14) + Diphosphate  (cytosol)
   Genes: WP_000664683.1 or SAG0111_RS113570

85. isotetradecanoyl-CDPdiacylglycerolsn-glycerol-3-phosphate 3-phosphatidyltransferase, EC 2.7.8.5
   CDP-1,2-diisotetradecanoylglycerol (12-methyl-tridecanoyl, iso-C14) + Glycerol 3-phosphate → CMP + H+ + Phosphatidylglycerophosphate (12-methyltridecanoyl, iso-C14)  (cytosol)
   Genes: SAG0111_RS118925 or WP_000239224.1

86. isotetradecanoyl-Phosphatidylglycerophosphate phosphohydrolase, EC 3.1.3.27
   H2O + Phosphatidylglycerophosphate (12-methyltridecanoyl, iso-C14) → Phosphatidylglycerol (12-methyltridecanoyl, iso-C14) + phosphate  (cytosol)
   Genes: SAG0111_RS112830

87. isopentadecanoyl-glycerol-3-phosphate O-acyltransferase, EC 2.3.1.15
   Glycerol 3-phosphate + H+ + fa3coa,Iso-C15:0 CoA Isopentadecanoyl-CoA → 1-isopentadecanoyl-sn-glycerol 3-phosphate (13-methyl-tetradecanoyl, iso-C15) + CoA  (cytosol)
   Genes: WP_001021324.1 or (SAG0111_RS116680 and SAG0111_RS117950)

88. isopentadecanoyl-1-acylglycerol-3-phosphate O-acyltransferase, EC 2.3.1.51
   1-isopentadecanoyl-sn-glycerol 3-phosphate (13-methyl-tetradecanoyl, iso-C15) + fa3coa,Iso-C15:0 CoA Isopentadecanoyl-CoA → CoA + H+ + 1,2-diisopentadecanoyl-sn-glycerol 3-phosphate (13-methyl-tetradecanoyl, iso-C15)  (cytosol)
   Genes: SAG0111_RS115390 or WP_000500217.1

89. isopentadecanoyl-phosphatidate cytidylyltransferase, EC 2.7.7.41
   CTP + H+ + 1,2-diisopentadecanoyl-sn-glycerol 3-phosphate (13-methyl-tetradecanoyl, iso-C15) → CDP-1,2-diisopentadecanoylglycerol (13-methyl-tetradecanoyl, iso-C15) + Diphosphate  (cytosol)
   Genes: WP_000664683.1 or SAG0111_RS113570

90. isopentadecanoyl-CDPdiacylglycerolsn-glycerol-3-phosphate 3-phosphatidyltransferase, EC 2.7.8.5
   CDP-1,2-diisopentadecanoylglycerol (13-methyl-tetradecanoyl, iso-C15) + Glycerol 3-phosphate → CMP + H+ + Phosphatidylglycerophosphate (13-methyltetradecanoyl, iso-C15)  (cytosol)
   Genes: SAG0111_RS118925 or WP_000239224.1

91. isopentadecanoyl-Phosphatidylglycerophosphate phosphohydrolase, EC 3.1.3.27
   H2O + Phosphatidylglycerophosphate (13-methyltetradecanoyl, iso-C15) → Phosphatidylglycerol (13-methyltetradecanoyl, iso-C15) + phosphate  (cytosol)
   Genes: SAG0111_RS112830

92. isohexadecanoyl-glycerol-3-phosphate O-acyltransferase, EC 2.3.1.15
   Glycerol 3-phosphate + H+ + fa6coa,Iso-C16:0 CoA Isohexadecanoyl-CoA → 1-isohexadecanoyl-sn-glycerol 3-phosphate (14-methyl-pentadecanoyl, iso-C16) + CoA  (cytosol)
   Genes: WP_001021324.1 or (SAG0111_RS116680 and SAG0111_RS117950)

93. isohexadecanoyl-1-acylglycerol-3-phosphate O-acyltransferase, EC 2.3.1.51
   1-isohexadecanoyl-sn-glycerol 3-phosphate (14-methyl-pentadecanoyl, iso-C16) + fa6coa,Iso-C16:0 CoA Isohexadecanoyl-CoA → CoA + H+ + 1,2-diisohexadecanoyl-sn-glycerol 3-phosphate (14-methyl-pentadecanoyl, iso-C16)  (cytosol)
   Genes: WP_000500217.1 or SAG0111_RS115390

94. isohexadecanoyl-phosphatidate cytidylyltransferase, EC 2.7.7.41
   CTP + H+ + 1,2-diisohexadecanoyl-sn-glycerol 3-phosphate (14-methyl-pentadecanoyl, iso-C16) → CDP-1,2-diisohexadecanoylglycerol (14-methyl-pentadecanoyl, iso-C16) + Diphosphate  (cytosol)
   Genes: WP_000664683.1 or SAG0111_RS113570

95. isohexadecanoyl-CDPdiacylglycerolsn-glycerol-3-phosphate 3-phosphatidyltransferase, EC 2.7.8.5
   CDP-1,2-diisohexadecanoylglycerol (14-methyl-pentadecanoyl, iso-C16) + Glycerol 3-phosphate → CMP + H+ + Phosphatidylglycerophosphate (14-methylpentadecanoyl, iso-C16)  (cytosol)
   Genes: SAG0111_RS118925 or WP_000239224.1

96. isohexadecanoyl-Phosphatidylglycerophosphate phosphohydrolase, EC 3.1.3.27
   H2O + Phosphatidylglycerophosphate (14-methylpentadecanoyl, iso-C16) → Phosphatidylglycerol (14-methylpentadecanoyl, iso-C16) + phosphate  (cytosol)
   Genes: SAG0111_RS112830

97. isoheptadecanoyl-glycerol-3-phosphate O-acyltransferase, EC 2.3.1.15
   Glycerol 3-phosphate + fa11coa, Iso-C17:0 CoA Isoheptadecanoyl-CoA → 1-isoheptadecanoyl-sn-glycerol 3-phosphate (15-methyl-hexadecanoyl, iso-C17) + CoA  (cytosol)
   Genes: WP_001021324.1 or (SAG0111_RS116680 and SAG0111_RS117950)

98. isoheptadecanoyl-1-acylglycerol-3-phosphate O-acyltransferase, EC 2.3.1.51
   1-isoheptadecanoyl-sn-glycerol 3-phosphate (15-methyl-hexadecanoyl, iso-C17) + fa11coa, Iso-C17:0 CoA Isoheptadecanoyl-CoA → CoA + 1,2-diisoheptadecanoyl-sn-glycerol 3-phosphate (15-methyl-hexadecanoyl, iso-C17)  (cytosol)
   Genes: WP_000500217.1 or SAG0111_RS115390

99. isoheptadecanoyl-phosphatidate cytidylyltransferase, EC 2.7.7.41
   CTP + H+ + 1,2-diisoheptadecanoyl-sn-glycerol 3-phosphate (15-methyl-hexadecanoyl, iso-C17) → CDP-1,2-diisoheptadecanoylglycerol (15-methyl-hexadecanoyl, iso-C17) + Diphosphate  (cytosol)
   Genes: SAG0111_RS113570 or WP_000664683.1

100. isoheptadecanoyl-CDPdiacylglycerolsn-glycerol-3-phosphate 3-phosphatidyltransferase, EC 2.7.8.5
   CDP-1,2-diisoheptadecanoylglycerol (15-methyl-hexadecanoyl, iso-C17) + Glycerol 3-phosphate → CMP + H+ + Phosphatidylglycerophosphate (15-methyl-hexadecanoyl, iso-C17)  (cytosol)
   Genes: WP_000239224.1 or SAG0111_RS118925

101. isoheptadecanoyl-Phosphatidylglycerophosphate phosphohydrolase, EC 3.1.3.27
   H2O + Phosphatidylglycerophosphate (15-methyl-hexadecanoyl, iso-C17) → Phosphatidylglycerol (15-methyl-hexadecanoyl, iso-C17) + phosphate  (cytosol)
   Genes: SAG0111_RS112830

102. isoheptadecanoyl-CDPdiacylglycerol-serine O-phosphatidyltransferase, EC 2.7.8.8
   CDP-1,2-diisoheptadecanoylglycerol (15-methyl-hexadecanoyl, iso-C17) + L-serine → CMP + H+ + Phosphatidylserine (15-methyl-hexadecanoyl, iso-C17)  (cytosol)

103. isoheptadecanoyl-phosphatidylserine decarboxylase, EC 4.1.1.65
   H+ + Phosphatidylserine (15-methyl-hexadecanoyl, iso-C17) → CO2 + Phosphatidylethanolamine (15-methyl-hexadecanoyl, iso-C17)  (cytosol)

104. isoheptadecanoyl-phosphatidic acid phosphatase, EC 3.1.3.4
   H2O + 1,2-diisoheptadecanoyl-sn-glycerol 3-phosphate (15-methyl-hexadecanoyl, iso-C17) → 1,2-Diisoheptadecanoyl-sn-glycerol + phosphate  (cytosol)

105. isoheptadecanoyl-Diacylglycerol kinase, EC 2.7.1.107
   1,2-Diisoheptadecanoyl-sn-glycerol + ATP → ADP + H+ + 1,2-diisoheptadecanoyl-sn-glycerol 3-phosphate (15-methyl-hexadecanoyl, iso-C17)  (cytosol)
   Genes: WP_000177414.1 or WP_000744293.1 or SAG0111_RS112015 or WP_000833762.1

106. glycerol-3-phosphate cytidylyltransferase, EC 2.7.7.39
   CTP + Glycerol 3-phosphate + H+ → CDPglycerol + Diphosphate  (cytosol)

107. Glycerol-3-Phosphate Dehydrogenase (NAD), EC 1.1.1.94
   Glycerol 3-phosphate + NAD+ ⇌ Dihydroxyacetone phosphate + H+ + NADH  (cytosol)
   Genes: SAG0111_RS119650 or SAG0111_RS119650

108. glycerol-3-phosphate dehydrogenase (NADP), EC 1.1.1.94
   Glycerol 3-phosphate + NADP+ → Dihydroxyacetone phosphate + H+ + NADPH  (cytosol)
   Genes: SAG0111_RS119650 or SAG0111_RS119650

109. glycerol 3 phosphate oxidase, EC 1.1.3.21
   Glycerol 3-phosphate + O2 → Dihydroxyacetone phosphate + Hydrogen peroxide  (cytosol)
   Genes: SAG0111_RS117125 or glpO

110. CTP:D-fructose-6-phosphate 1-phosphotransferase
   CTP + D-Fructose 6-phosphate ⇌ CDP + D-Fructose 1,6-bisphosphate + H+  (cytosol)
   Genes: SAG0111_RS113435

111. diacylglycerol kinase (n-C12:0), EC 2.7.1.107
   1,2-Diacyl-sn-glycerol (didodecanoyl, n-C12:0) + ATP → ADP + H+ + 1,2-didodecanoyl-sn-glycerol 3-phosphate  (cytosol)
   Genes: WP_000744293.1 or WP_000177414.1 or WP_000833762.1 or SAG0111_RS112015

112. diacylglycerol kinase (n-C14:0), EC 2.7.1.107
   1,2-Diacyl-sn-glycerol (ditetradecanoyl, n-C14:0) + ATP → ADP + H+ + 1,2-ditetradecanoyl-sn-glycerol 3-phosphate  (cytosol)
   Genes: WP_000833762.1 or SAG0111_RS112015 or WP_000744293.1 or WP_000177414.1

113. diacylglycerol kinase (n-C14:1), EC 2.7.1.107
   1,2-Diacyl-sn-glycerol (ditetradec-7-enoyl, n-C14:1) + ATP → ADP + H+ + 1,2-ditetradec-7-enoyl-sn-glycerol 3-phosphate  (cytosol)
   Genes: SAG0111_RS112015 or WP_000833762.1 or WP_000177414.1 or WP_000744293.1

114. diacylglycerol kinase (n-C16:0), EC 2.7.1.107
   1,2-Diacyl-sn-glycerol (dihexadecanoyl, n-C16:0) + ATP → ADP + H+ + 1,2-dihexadecanoyl-sn-glycerol 3-phosphate  (cytosol)
   Genes: WP_000744293.1 or WP_000177414.1 or WP_000833762.1 or SAG0111_RS112015

115. diacylglycerol kinase (n-C16:1), EC 2.7.1.107
   1,2-Diacyl-sn-glycerol (dihexadec-9-enoyl, n-C16:1) + ATP → ADP + H+ + 1,2-dihexadec-9-enoyl-sn-glycerol 3-phosphate  (cytosol)
   Genes: WP_000177414.1 or WP_000744293.1 or SAG0111_RS112015 or WP_000833762.1

116. diacylglycerol kinase (n-C18:1), EC 2.7.1.107
   1,2-Diacyl-sn-glycerol (dioctadec-11-enoyl, n-C18:1) + ATP → ADP + H+ + 1,2-dioctadec-11-enoyl-sn-glycerol 3-phosphate  (cytosol)
   Genes: WP_000744293.1 or WP_000177414.1 or WP_000833762.1 or SAG0111_RS112015

117. Ethanolamine-Phosphate Cytidylyltransferase, EC 2.7.7.14
   (2-Aminoethyl)phosphonate + CTP + H+ → CMP-2-aminoethylphosphonate + Diphosphate  (cytosol)
   Genes: SAG0111_RS112585

118. Glycerophosphodiester Phosphodiesterase (Glycerophosphocholine), EC 3.1.4.2, 3.1.4.46
   sn-Glycero-3-phosphocholine + H2O → Choline + Glycerol 3-phosphate + H+  (cytosol)
   Genes: WP_001878659.1 or SAG0111_RS110980

119. Choline dehydrogenase (NADP)
   Choline + NADP+ ⇌ betaine aldehyde + H+ + NADPH  (cytosol)
   Genes: QOR44_RS07990 or SAG0111_RS116835 or SAG0111_RS116840

120. Choline Kinase, EC 2.7.1.32
   ATP + Choline → ADP + choline phosphate(1-) + H+  (cytosol)
   Genes: SAG0111_RS111185 or WP_000659719.1

121. Glycerophosphodiester phosphodiesterase (Glycerophosphoethanolamine), EC 3.1.4.46
   sn-Glycero-3-phosphoethanolamine + H2O → Ethanolamine + Glycerol 3-phosphate + H+  (cytosol)
   Genes: SAG0111_RS110980 or WP_001878659.1

122. Glycerophosphodiester phosphodiesterase (Glycerophosphoglycerol), EC 3.1.4.46
   Glycerophosphoglycerol + H2O → Glycerol 3-phosphate + Glycerol + H+  (cytosol)
   Genes: WP_001878659.1 or SAG0111_RS110980

123. anteisopentadecanoyl-Diacylglycerol kinase, EC 2.7.1.107
   1,2-Dianteisopentadecanoyl-sn-glycerol + ATP → ADP + H+ + 1,2-dianteisopentadecanoyl-sn-glycerol 3-phosphate (12-methyl-tetradecanoyl, anteiso-C15)  (cytosol)
   Genes: WP_000177414.1 or WP_000744293.1 or SAG0111_RS112015 or WP_000833762.1

124. isohexadecanoyl-Diacylglycerol kinase, EC 2.7.1.107
   1,2-Diisohexadecanoyl-sn-glycerol + ATP → ADP + H+ + 1,2-diisohexadecanoyl-sn-glycerol 3-phosphate (14-methyl-pentadecanoyl, iso-C16)  (cytosol)
   Genes: WP_000833762.1 or SAG0111_RS112015 or WP_000744293.1 or WP_000177414.1

125. isopentadecanoyl-Diacylglycerol kinase, EC 2.7.1.107
   1,2-Diisopentadecanoyl-sn-glycerol + ATP → ADP + H+ + 1,2-diisopentadecanoyl-sn-glycerol 3-phosphate (13-methyl-tetradecanoyl, iso-C15)  (cytosol)
   Genes: WP_000833762.1 or SAG0111_RS112015 or WP_000744293.1 or WP_000177414.1

126. isotetradecanoyl-Diacylglycerol kinase, EC 2.7.1.107
   1,2-Diisotetradecanoyl-sn-glycerol + ATP → ADP + H+ + 1,2-diisotetradecanoyl-sn-glycerol 3-phosphate (12-methyl-tridecanoyl, iso-C14)  (cytosol)
   Genes: SAG0111_RS112015 or WP_000833762.1 or WP_000177414.1 or WP_000744293.1

127. Lysolecithin 2,3-acylmutase
   2-Acyl-Sn-Glycero-3-Phosphocholine ⇌ lysophosphatidylcholine  (cytosol)
   Genes: SAG0111_RS115905 or glmM

128. CTP:N-methylethanolamine-phosphate cytidylyltransferase
   N-methylethanolaminium phosphate(1-) + CTP + H+ ⇌ CDP-N-methylethanolamine + Diphosphate  (cytosol)
   Genes: WP_001865311.1 or SAG0111_RS111650

129. Phosphoethanolamine Cytidyltransferase, EC 2.7.7.14
   CTP + O-phosphonatoethanaminium(1-) + H+ → CDP-ethanolamine(1-) + Diphosphate  (cytosol)
   Genes: SAG0111_RS112585

130. Alkyl Acylglycerol Phosphoethanolamine Transferase
   1-alkyl 2-acylglycerol + CDP-ethanolamine(1-) + H+ → 1-alkyl 2-acylglycerol 3-phosphoethanolamine + CMP + H2O  (cytosol)
   Genes: mraY or SAG0111_RS117195

Genes: fabD, SAG0111_RS118490, WP_000500217.1, SAG0111_RS115390, mraY, SAG0111_RS117195, QOR44_RS07990, SAG0111_RS116835, SAG0111_RS116840, SAG0111_RS111185, WP_000659719.1, SAG0111_RS117440, SAG0111_RS113435, WP_000744293.1, WP_000177414.1, WP_000833762.1, SAG0111_RS112015, WP_000664683.1, SAG0111_RS113570, SAG0111_RS112585, WP_001021324.1, SAG0111_RS116680, SAG0111_RS117950, SAG0111_RS119650, SAG0111_RS117125, glpO, QOR44_RS01865, SAG0111_RS117405, SAG0111_RS119430, QOR44_RS09470, SAG0111_RS117120, glpK, WP_001878659.1, SAG0111_RS110980, SAG0111_RS115905, glmM, WP_001865311.1, SAG0111_RS111650, SAG0111_RS112830, SAG0111_RS118925, WP_000239224.1

Subsystem: Glycerophospholipid metabolism